One subsystem of filtered-Reactions.tbl (DriesClose/Validation-PaRMMoSaHN), a genome-scale metabolic model of an organism or community that the file does not name: 6 reactions and 4 genes.

- ATP + Nicotinamide ribonucleotide ⇌ PPi + NAD in the cytosol. ATP:nicotinamide-nucleotide adenylyltransferase (EC 2.7.7.18), encoded by MAHDIM_06300. KEGG R00137; MetaNetX MNXR95841.
- H2O + Nicotinamide → NH3 + Niacin in the cytosol. Nicotinamide amidohydrolase (EC 3.5.1.19), encoded by MAHDIM_01415. KEGG R01268; MetaNetX MNXR101977.
- PRPP + Niacin → PPi + Nicotinate ribonucleotide in the cytosol. Nicotinate D-ribonucleotide:diphosphate phosphoribosyltransferase (EC 6.3.4.21, 2.4.2.11), encoded by MAHDIM_06310.
- ATP + Nicotinate ribonucleotide ⇌ PPi + Deamido-NAD in the cytosol. ATP:nicotinamide-nucleotide adenylyltransferase (EC 2.7.7.18), encoded by MAHDIM_06300. KEGG R03005; MetaNetX MNXR101978.
- ATP + NH3 + Deamido-NAD → PPi + 2 H+ + NAD + AMP in the cytosol. deamido-NAD+:ammonia ligase (AMP-forming) (EC 6.3.1.5), encoded by MAHDIM_06320. KEGG R00189; MetaNetX MNXR101897.
- H2O + ATP + PRPP + Niacin → PPi + Phosphate + H+ + ADP + Nicotinate ribonucleotide in the cytosol. nicotinic acid mononucleotide pyrophosphorylase (EC 6.3.4.21, 2.4.2.11), encoded by MAHDIM_06310. KEGG R01724; MetaNetX MNXR101909.

Subsystem: NAD salvage pathway I (PNC VI cycle)